blankName (saracardoso/Metabolic_Models): Transport reactions (part 13 of 21)
Organism: Homo sapiens
4034 reactions and 586 genes.

reaction | equation | compartment | EC | gene rule | PMID
MAR08320 | IV3Neu5Ac,III4Fuc-Lc4Cer [cytosol] → IV3Neu5Ac,III4Fuc-Lc4Cer [Golgi apparatus] | several | - | - | - Closed in the default model.
MAR08323 | lacto-N-fucopentaosyl-III-ceramide [cytosol] → lacto-N-fucopentaosyl-III-ceramide [Golgi apparatus] | several | - | - | - Closed in the default model.
MAR08328 | 3,8-LD1 [cytosol] → 3,8-LD1 [Golgi apparatus] | several | - | - | - Closed in the default model.
MAR08335 | III3Fuc-nLc6Cer [cytosol] → III3Fuc-nLc6Cer [Golgi apparatus] | several | - | - | - Closed in the default model.
MAR08338 | VI3NeuAc-nLc6Cer [cytosol] → VI3NeuAc-nLc6Cer [Golgi apparatus] | several | - | - | - Closed in the default model.
MAR08793 | PAP [Golgi apparatus] → PAP [cytosol] | several | - | - | -
MAR08834 | Pi [Golgi apparatus] → Pi [cytosol] | several | - | - | -
MAR08874 | IV3NeuAc,III3Fuc-nLc4Cer [cytosol] → IV3NeuAc,III3Fuc-nLc4Cer [Golgi apparatus] | several | - | - | - Closed in the default model.
MAR08880 | GD1beta [cytosol] → GD1beta [Golgi apparatus] | several | - | - | - Closed in the default model.
MAR08882 | GD1c [cytosol] ⇌ GD1c [Golgi apparatus] | several | - | - | -
MAR08895 | GP1calpha [cytosol] → GP1calpha [Golgi apparatus] | several | - | - | - Closed in the default model.
MAR08897 | GP1c [cytosol] → GP1c [Golgi apparatus] | several | - | - | - Closed in the default model.
MAR08900 | GQ1balpha [cytosol] → GQ1balpha [Golgi apparatus] | several | - | - | - Closed in the default model.
MAR08902 | GQ1b [cytosol] → GQ1b [Golgi apparatus] | several | - | - | - Closed in the default model.
MAR08904 | GT1a [cytosol] → GT1a [Golgi apparatus] | several | - | - | - Closed in the default model.
MAR08920 | mannose [Golgi apparatus] → mannose [cytosol] | several | - | - | -
MAR09665 | AMP [Golgi apparatus] → AMP [cytosol] | several | - | - | - Closed in the default model.
MAR09666 | phosphatidate-LD-PC pool [Golgi apparatus] → phosphatidate-LD-PC pool [cytosol] | several | - | - | - Closed in the default model.
MAR10052: phosphatidate-LD-PC pool transport(Cytosol to Mitochondria) | phosphatidate-LD-PC pool [cytosol] → phosphatidate-LD-PC pool [mitochondria] | several | - | - | - Closed in the default model.
MAR09667 | n5m2masn [Golgi apparatus] → n5m2masn [cytosol] | several | - | - | - Closed in the default model.
MAR09648 | n5m2masn [cytosol] → n5m2masn [extracellular] | several | - | - | - Closed in the default model.
MAR09668 | glcnac-alpha-1,4-core 2 [Golgi apparatus] → glcnac-alpha-1,4-core 2 [cytosol] | several | - | - | - Closed in the default model.
MAR09655 | glcnac-alpha-1,4-core 2 [cytosol] → glcnac-alpha-1,4-core 2 [extracellular] | several | - | - | - Closed in the default model.
MAR09669 | core 5 [Golgi apparatus] → core 5 [cytosol] | several | - | - | - Closed in the default model.
MAR09660 | core 5 [cytosol] → core 5 [extracellular] | several | - | - | - Closed in the default model.
MAR09670 | core 7 [Golgi apparatus] → core 7 [cytosol] | several | - | - | - Closed in the default model.
MAR09661 | core 7 [cytosol] → core 7 [extracellular] | several | - | - | - Closed in the default model.
MAR09671 | core 8 [Golgi apparatus] → core 8 [cytosol] | several | - | - | - Closed in the default model.
MAR09662 | core 8 [cytosol] → core 8 [extracellular] | several | - | - | - Closed in the default model.
MAR07182 | G00032 [Golgi apparatus] → G00032 [extracellular] | several | - | - | - Closed in the default model.
MAR07330 | G00022 [Golgi apparatus] → G00022 [extracellular] | several | - | - | - Closed in the default model.
MAR07307 | (alpha-D-mannosyl)8-beta-D-mannosyl-diacetylchitobiosyl-L-asparagine (protein) [endoplasmic reticulum] → (alpha-D-mannosyl)8-beta-D-mannosyl-diacetylchitobiosyl-L-asparagine (protein) [Golgi apparatus] | several | - | - | - Closed in the default model.
MAR01809 | 5beta-cholestan-3alpha,7alpha,12alpha-triol [cytosol] → 5beta-cholestan-3alpha,7alpha,12alpha-triol [endoplasmic reticulum] | several | - | - | - Closed in the default model.
MAR00730 | ceramide pool [cytosol] ⇌ ceramide pool [endoplasmic reticulum] | several | - | VAPA or CERT1 or VAPB or CSNK1G2 or PPM1L or PRKD1 | 10856719
MAR00768 | glucosylceramide pool [cytosol] → glucosylceramide pool [endoplasmic reticulum] | several | - | CERT1 | 10856719 Closed in the default model.
MAR00966 | 5(S)-HETE [cytosol] → 5(S)-HETE [endoplasmic reticulum] | several | - | - | - Closed in the default model.
MAR01143 | 5-oxo-6-trans-LTB4 [cytosol] ⇌ 5-oxo-6-trans-LTB4 [endoplasmic reticulum] | several | - | - | -
MAR01189 | 5-oxo-(6E)-12-epi-LTB4 [cytosol] ⇌ 5-oxo-(6E)-12-epi-LTB4 [endoplasmic reticulum] | several | - | - | -
MAR01240 | 10,11-dihydro-20-trihydroxy-LTB4 [endoplasmic reticulum] → 10,11-dihydro-20-trihydroxy-LTB4 [cytosol] | several | - | - | - Closed in the default model.
MAR01252 | 20-CoA-20-oxo-LTB4 [cytosol] → 20-CoA-20-oxo-LTB4 [endoplasmic reticulum] | several | - | - | - Closed in the default model.
MAR01269 | 10,11-dihydro-LTB4-CoA [cytosol] → 10,11-dihydro-LTB4-CoA [endoplasmic reticulum] | several | - | - | - Closed in the default model.
MAR01392 | 2 H+ [cytosol] + prostaglandin G1 [cytosol] → H2O [endoplasmic reticulum] + prostaglandin H1 [cytosol] | several | 1.14.99.1 | PTGS2 or PTGS1 | - Closed in the default model.
MAR01937 | pregnenolone [cytosol] → pregnenolone [endoplasmic reticulum] | several | - | - | - Closed in the default model.
MAR01998 | cortisol [cytosol] ⇌ cortisol [endoplasmic reticulum] | several | - | - | -
MAR02039 | estrone [cytosol] ⇌ estrone [endoplasmic reticulum] | several | - | - | -
MAR02066 | estrone-2,3-quinone [cytosol] → estrone-2,3-quinone [endoplasmic reticulum] | several | - | - | - Closed in the default model.
MAR02081 | estrone-3,4-quinone [cytosol] → estrone-3,4-quinone [endoplasmic reticulum] | several | - | - | - Closed in the default model.
MAR02092 | 17beta-estradiol-3,4-quinone [cytosol] → 17beta-estradiol-3,4-quinone [endoplasmic reticulum] | several | - | - | - Closed in the default model.
MAR02103 | 17beta-estradiol-2,3-quinone [cytosol] → 17beta-estradiol-2,3-quinone [endoplasmic reticulum] | several | - | - | - Closed in the default model.
MAR02554 | leukotriene B5 [cytosol] ⇌ leukotriene B5 [endoplasmic reticulum] | several | - | - | -
MAR03953 | 6-phospho-D-gluconate [cytosol] ⇌ 6-phospho-D-gluconate [endoplasmic reticulum] | several | - | - | -
MAR04846 | AMP [cytosol] + ATP [endoplasmic reticulum] → AMP [endoplasmic reticulum] + ATP [cytosol] | several | - | - | 14598172, 18406340, 9759482 Closed in the default model.
MAR04856 | glucose-6-phosphate [cytosol] → glucose-6-phosphate [endoplasmic reticulum] | several | - | GPI or SLC37A4 | 11879177, 12062448 Closed in the default model.
MAR04876 | ribose-5-phosphate [cytosol] ⇌ ribose-5-phosphate [endoplasmic reticulum] | several | - | - | -
MAR04877 | ribulose-5-phosphate [cytosol] → ribulose-5-phosphate [endoplasmic reticulum] | several | - | - | 16756494 Closed in the default model.
MAR04878 | UDP-glucose [cytosol] → UDP-glucose [endoplasmic reticulum] | several | - | - | 7050120 Closed in the default model.
MAR04883 | H2O [cytosol] → H2O [endoplasmic reticulum] | several | - | - | 3888072, 4684694 Closed in the default model.
MAR04894 | O2 [cytosol] ⇌ O2 [endoplasmic reticulum] | several | - | - | -
MAR04906 | ADP [endoplasmic reticulum] + ATP [cytosol] → ADP [cytosol] + ATP [endoplasmic reticulum] | several | - | NME1-NME2 or NME3 or NME4 or NME5 or NME7 or AK9 or NME6 or NME1 or NME2 | 1459, 18406340, 8132483, 14598172
MAR04913 | CoA [cytosol] → CoA [endoplasmic reticulum] | several | - | - | 14598172 Closed in the default model.
MAR04917 | CO2 [cytosol] ⇌ CO2 [endoplasmic reticulum] | several | - | - | 3888072, 911815
MAR04941 | CMP [cytosol] ⇌ CMP [endoplasmic reticulum] | several | - | - | 7325681
MAR05012 | N-acetyl-D-mannosamine [endoplasmic reticulum] → N-acetyl-D-mannosamine [extracellular] | several | - | - | - Closed in the default model.
MAR05205 | apoA1 [cytosol] → apoA1 [endoplasmic reticulum] | several | - | - | 12006608
MAR05245 | VLDL [endoplasmic reticulum] → VLDL [extracellular] | several | - | - | - Closed in the default model.
MAR00006 | VLDL → 10385 TAG-VLDL pool + VLDL remnant | extracellular | 3.1.1.34, 3.1.1.23 | MGLL or ABHD12 or SDC1 or HSPG2 or ABHD6 or LPL or GPIHBP1 | - Closed in the default model.
MAR00007 | H2O + TAG-VLDL pool → 1,2-diacylglycerol-VLDL pool + fatty acid-VLDL pool | extracellular | 3.1.1.34 | LPL | - Closed in the default model.
MAR00008 | 1,2-diacylglycerol-VLDL pool + H2O → 1-acylglycerol-VLDL pool + fatty acid-VLDL pool | extracellular | 3.1.1.34 | LPL | - Closed in the default model.
MAR00009 | 1-acylglycerol-VLDL pool [extracellular] → 1-acylglycerol-VLDL pool [cytosol] | several | - | - | - Closed in the default model.
MAR01728: Triacylglycerol Transport | TAG-VLDL pool [extracellular] → TAG-VLDL pool [cytosol] | several | 3.1.6.2 | - | - Closed in the default model.
MAR07441: Export of Triglyceride | TAG-VLDL pool [cytosol] → TAG-VLDL pool [extracellular] | several | - | - | - Closed in the default model.
MAR10041: TAG-VLDL pool transport (Cytosol to Endoplasmic reticulum) | TAG-VLDL pool [cytosol] → TAG-VLDL pool [endoplasmic reticulum] | several | - | - | - Closed in the default model.
MAR05241 | VLDL remnant [extracellular] → VLDL remnant [lysosome] | several | - | LDLR | -
MAR05342 | H+ [cytosol] + Pi [cytosol] → H+ [endoplasmic reticulum] + Pi [endoplasmic reticulum] | several | - | SLC17A7 or SLC17A3 | 8691743 Closed in the default model.
MAR05347 | PPi [cytosol] ⇌ PPi [endoplasmic reticulum] | several | - | - | 3031070, 6253473
MAR05354 | CDP-choline [cytosol] → CDP-choline [endoplasmic reticulum] | several | - | - | - Closed in the default model.
MAR06386 | glucose-6-phosphate [cytosol] + Pi [endoplasmic reticulum] → glucose-6-phosphate [endoplasmic reticulum] + Pi [cytosol] | several | - | SLC37A4 | 12811562
MAR06387 | Na+ [cytosol] + Pi [cytosol] → Na+ [endoplasmic reticulum] + Pi [endoplasmic reticulum] | several | - | - | 17466261 Closed in the default model.
MAR06388 | Pi [endoplasmic reticulum] + PPi [cytosol] → Pi [cytosol] + PPi [endoplasmic reticulum] | several | - | - | 8691743 Closed in the default model.
MAR06425 | alpha-tocotrienol [cytosol] → alpha-tocotrienol [endoplasmic reticulum] | several | - | - | - Closed in the default model.
MAR06430 | 13-carboxy-alpha-tocotrienol [endoplasmic reticulum] → 13-carboxy-alpha-tocotrienol [cytosol] | several | - | - | - Closed in the default model.
MAR06431 | 13-carboxy-alpha-tocotrienol [cytosol] → 13-carboxy-alpha-tocotrienol [mitochondria] | several | - | - | -
MAR06445 | 13-carboxy-gamma-tocotrienol [endoplasmic reticulum] → 13-carboxy-gamma-tocotrienol [cytosol] | several | - | - | - Closed in the default model.
MAR06446 | 13-carboxy-gamma-tocotrienol [cytosol] → 13-carboxy-gamma-tocotrienol [mitochondria] | several | - | - | -
MAR06463 | gamma-tocopherol [cytosol] → gamma-tocopherol [endoplasmic reticulum] | several | - | - | - Closed in the default model.
MAR06468 | 13-carboxy-gamma-tocopherol [cytosol] → 13-carboxy-gamma-tocopherol [endoplasmic reticulum] | several | - | - | - Closed in the default model.
MAR06475 | alpha-tocopherol [cytosol] → alpha-tocopherol [endoplasmic reticulum] | several | - | - | - Closed in the default model.
MAR06480 | 13-carboxy-alpha-tocopherol [endoplasmic reticulum] → 13-carboxy-alpha-tocopherol [cytosol] | several | - | - | - Closed in the default model.
MAR06481 | 13-carboxy-alpha-tocopherol [cytosol] → 13-carboxy-alpha-tocopherol [mitochondria] | several | - | - | -
MAR07257 | dolichyl-phosphate [endoplasmic reticulum] → dolichyl-phosphate [cytosol] | several | - | - | -
MAR07262 | dolichol [cytosol] → dolichol [endoplasmic reticulum] | several | - | - | - Closed in the default model.
MAR07272 | dolichyl-phosphate-D-mannose [cytosol] → dolichyl-phosphate-D-mannose [endoplasmic reticulum] | several | - | - | -
MAR07273 | G00006 [cytosol] → G00006 [endoplasmic reticulum] | several | - | - | -
MAR07766 | SAM [cytosol] → SAM [endoplasmic reticulum] | several | - | - | - Closed in the default model.
MAR07768 | SAH [cytosol] → SAH [endoplasmic reticulum] | several | - | - | - Closed in the default model.
MAR07772 | NAD+ [endoplasmic reticulum] → NAD+ [cytosol] | several | - | - | - Closed in the default model.
MAR07776 | NADH [cytosol] → NADH [endoplasmic reticulum] | several | - | - | - Closed in the default model.
MAR07778 | NADP+ [endoplasmic reticulum] → NADP+ [cytosol] | several | - | - | -
MAR07780 | NADPH [cytosol] → NADPH [endoplasmic reticulum] | several | - | - | -
MAR07789 | FADH2 [cytosol] → FADH2 [endoplasmic reticulum] | several | - | - | -
MAR07791 | FAD [endoplasmic reticulum] → FAD [cytosol] | several | - | - | -
MAR07929 | 11-deoxycortisol [cytosol] ⇌ 11-deoxycortisol [endoplasmic reticulum] | several | - | - | -
MAR07933 | 11-deoxycorticosterone [cytosol] → 11-deoxycorticosterone [endoplasmic reticulum] | several | - | - | - Closed in the default model.
MAR07947 | pregnenolone sulfate [cytosol] → pregnenolone sulfate [endoplasmic reticulum] | several | - | - | - Closed in the default model.
MAR07953 | dehydroepiandrosterone [cytosol] → dehydroepiandrosterone [endoplasmic reticulum] | several | - | - | - Closed in the default model.
MAR07956 | testosterone [cytosol] ⇌ testosterone [endoplasmic reticulum] | several | - | - | -
MAR07960 | 6beta-hydroxytestosterone [cytosol] → 6beta-hydroxytestosterone [endoplasmic reticulum] | several | - | - | - Closed in the default model.
MAR07963 | estrone-glucuronide [cytosol] → estrone-glucuronide [endoplasmic reticulum] | several | - | - | - Closed in the default model.
MAR07966 | androsterone-glucuronide [cytosol] ⇌ androsterone-glucuronide [endoplasmic reticulum] | several | - | - | -
MAR07969 | estradiol-17beta [cytosol] ⇌ estradiol-17beta [endoplasmic reticulum] | several | - | - | -
MAR07981 | etiocholan-3alpha-ol-17-one 3-glucuronide [cytosol] ⇌ etiocholan-3alpha-ol-17-one 3-glucuronide [endoplasmic reticulum] | several | - | - | -
MAR07983 | estriol [cytosol] ⇌ estriol [endoplasmic reticulum] | several | - | - | -
MAR07985 | 16-glucuronide-estriol [cytosol] → 16-glucuronide-estriol [endoplasmic reticulum] | several | - | - | - Closed in the default model.
MAR07988 | 5-alpha-dihydrotestosterone [cytosol] ⇌ 5-alpha-dihydrotestosterone [endoplasmic reticulum] | several | - | - | -
MAR07989 | 5alpha-dihydrotestosterone-glucuronide [cytosol] → 5alpha-dihydrotestosterone-glucuronide [endoplasmic reticulum] | several | - | - | - Closed in the default model.
MAR08030 | N6,N6,N6-trimethyl-L-lysine [endoplasmic reticulum] → N6,N6,N6-trimethyl-L-lysine [cytosol] | several | - | - | -
MAR10405: Transport of N6, N6, N6-Trimethyl-L-Lysine, Diffusion | N6,N6,N6-trimethyl-L-lysine [cytosol] ⇌ N6,N6,N6-trimethyl-L-lysine [extracellular] | several | - | - | -
MAR08058 | ebastine [cytosol] → ebastine [endoplasmic reticulum] | several | - | - | - Closed in the default model.
MAR08060 | hydroxylated-ebastine [cytosol] → hydroxylated-ebastine [endoplasmic reticulum] | several | - | - | - Closed in the default model.
MAR08234 | sphingosine-1-phosphate [cytosol] → sphingosine-1-phosphate [endoplasmic reticulum] | several | - | - | - Closed in the default model.
MAR08236 | sphingosine [cytosol] → sphingosine [endoplasmic reticulum] | several | - | - | - Closed in the default model.
MAR08239 | sphinganine-1-phosphate [cytosol] → sphinganine-1-phosphate [endoplasmic reticulum] | several | - | - | - Closed in the default model.
MAR08347 | L-gulono-1,4-lactone [cytosol] → L-gulono-1,4-lactone [endoplasmic reticulum] | several | - | - | - Closed in the default model.
MAR08350 | D-glucurono-6,3-lactone [cytosol] → D-glucurono-6,3-lactone [endoplasmic reticulum] | several | - | - | - Closed in the default model.
MAR08351 | L-gulonate [endoplasmic reticulum] → L-gulonate [cytosol] | several | - | - | -
MAR08358 | acetaldehyde [cytosol] ⇌ acetaldehyde [endoplasmic reticulum] | several | - | - | -
MAR08382 | glucosaminyl-acylphosphatidylinositol [cytosol] → glucosaminyl-acylphosphatidylinositol [endoplasmic reticulum] | several | - | - | -
MAR08594 | androsterone [cytosol] ⇌ androsterone [endoplasmic reticulum] | several | - | - | -
MAR08715 | retinoyl-glucuronide [endoplasmic reticulum] → retinoyl-glucuronide [cytosol] | several | - | - | -
MAR08714 | retinoyl-glucuronide [cytosol] → retinoyl-glucuronide [extracellular] | several | - | - | -
MAR08716 | 13-cis-retinoate [cytosol] → 13-cis-retinoate [endoplasmic reticulum] | several | - | - | - Closed in the default model.
MAR08719 | 13-cis-retinoyl-glucuronide [endoplasmic reticulum] → 13-cis-retinoyl-glucuronide [cytosol] | several | - | - | - Closed in the default model.
MAR08718 | 13-cis-retinoyl-glucuronide [cytosol] → 13-cis-retinoyl-glucuronide [extracellular] | several | - | - | -
MAR08851 | testosterone glucuronide [cytosol] → testosterone glucuronide [endoplasmic reticulum] | several | - | - | - Closed in the default model.
MAR08855 | thromboxane A2 [cytosol] → thromboxane A2 [endoplasmic reticulum] | several | - | - | - Closed in the default model.
MAR08906 | 4-hydroxy-17beta-estradiol [cytosol] → 4-hydroxy-17beta-estradiol [endoplasmic reticulum] | several | - | - | - Closed in the default model.
MAR08919 | mannose [endoplasmic reticulum] → mannose [cytosol] | several | - | - | -
MAR09625 | 1,2-diacylglycerol-LD-PE pool [endoplasmic reticulum] → 1,2-diacylglycerol-LD-PE pool [cytosol] | several | - | - | -
MAR09627 | LacCer pool [endoplasmic reticulum] ⇌ LacCer pool [cytosol] | several | - | - | -
MAR09640 | LacCer pool [cytosol] ⇌ LacCer pool [extracellular] | several | - | - | -
MAR08202 | LacCer pool [cytosol] ⇌ LacCer pool [lysosome] | several | - | - | -
MAR08145 | LacCer pool [cytosol] ⇌ LacCer pool [Golgi apparatus] | several | - | - | -
MAR09628 | GSSG [endoplasmic reticulum] ⇌ GSSG [cytosol] | several | - | - | -
MAR11312: Oxidized Glutathione Irreversible Active Transport (Rbc) | ATP [cytosol] + GSSG [cytosol] + H2O [cytosol] → ADP [cytosol] + GSSG [extracellular] + H+ [cytosol] + Pi [cytosol] | several | - | - | 21749716 Closed in the default model.
MAR09629 | gpi_sig [endoplasmic reticulum] ⇌ gpi_sig [cytosol] | several | - | - | -
MAR09635 | gpi_sig [cytosol] ⇌ gpi_sig [extracellular] | several | - | - | -
MAR09630 | m3gacpail_prot heparan sulfate [endoplasmic reticulum] ⇌ m3gacpail_prot heparan sulfate [cytosol] | several | - | - | -
MAR09658 | m3gacpail_prot heparan sulfate [cytosol] ⇌ m3gacpail_prot heparan sulfate [extracellular] | several | - | - | -
MAR09631 | mem2emgacpail_prot heparan sulfate [endoplasmic reticulum] → mem2emgacpail_prot heparan sulfate [cytosol] | several | - | - | - Closed in the default model.
MAR09663 | mem2emgacpail_prot heparan sulfate [cytosol] → mem2emgacpail_prot heparan sulfate [extracellular] | several | - | - | - Closed in the default model.
MAR09632 | dem2emgacpail_prot heparan sulfate [endoplasmic reticulum] → dem2emgacpail_prot heparan sulfate [cytosol] | several | - | - | - Closed in the default model.
MAR09654 | dem2emgacpail_prot heparan sulfate [cytosol] → dem2emgacpail_prot heparan sulfate [extracellular] | several | - | - | - Closed in the default model.
MAR09633 | dgpi_prot heparan sulfate [endoplasmic reticulum] ⇌ dgpi_prot heparan sulfate [cytosol] | several | - | - | -
MAR09653 | dgpi_prot heparan sulfate [cytosol] ⇌ dgpi_prot heparan sulfate [extracellular] | several | - | - | -
MAR09634 | ethanolamine-phosphate [endoplasmic reticulum] → ethanolamine-phosphate [cytosol] | several | - | - | - Closed in the default model.
MAR09827: Transport of Ethanolamine Phosphate | ethanolamine-phosphate [extracellular] ⇌ ethanolamine-phosphate [cytosol] | several | - | - | -
MAR09716 | deoxycholoyl-CoA [endoplasmic reticulum] ⇌ deoxycholoyl-CoA [cytosol] | several | - | - | -
MAR09724 | phosphatidate-LD-PC pool [endoplasmic reticulum] → phosphatidate-LD-PC pool [cytosol] | several | - | - | - Closed in the default model.
MAR09732 | glycophosphatidylinositol-(GPI)-anchored-protein-precursor [endoplasmic reticulum] ⇌ glycophosphatidylinositol-(GPI)-anchored-protein-precursor [cytosol] | several | - | - | -
MAR09731 | glycophosphatidylinositol-(GPI)-anchored-protein-precursor [cytosol] ⇌ glycophosphatidylinositol-(GPI)-anchored-protein-precursor [extracellular] | several | - | - | -
MAR00038: 10-Formyltetrahydrofolate Mitochondrial Transport via Diffusion | 10-formyl-THF [cytosol] → 10-formyl-THF [mitochondria] | several | - | - | 11375437 Closed in the default model.
MAR00052: 5-Hydroxy-L-Tryptophan Secretion via Secretory Vesicle (ATP Driven) | 5-hydroxy-L-tryptophan [cytosol] + ATP [cytosol] + H2O [cytosol] → 5-hydroxy-L-tryptophan [extracellular] + ADP [cytosol] + H+ [cytosol] + Pi [cytosol] | several | 1.13.11.52 | SLC18A1 or SLC18A2 | 12827358, 15383652 Closed in the default model.
MAR00054: Cholesterol Precursor Intracellular Transport | provitamin D3 [endoplasmic reticulum] ⇌ provitamin D3 [cytosol] | several | - | - | -
MAR09988: Transport of Cholesta-5, 7-Dien-3Beta-Ol, Active Transport | ATP [cytosol] + H2O [cytosol] + provitamin D3 [cytosol] → ADP [cytosol] + H+ [cytosol] + Pi [cytosol] + provitamin D3 [extracellular] | several | 3.1.1.4 | - | - Closed in the default model.
MAR09989: Transport of Cholesta-5, 7-Dien-3Beta-Ol, Diffusion | provitamin D3 [cytosol] ⇌ provitamin D3 [extracellular] | several | 3.1.1.4 | - | -
MAR00057: Acetyl Coenzyme A Transport | acetyl-CoA [cytosol] → acetyl-CoA [endoplasmic reticulum] | several | - | SLC33A1 | - Closed in the default model.
MAR00063: Fatty Acid Intracellular Transport | (7Z,10Z,13Z,16Z)-docosatetraenoyl-CoA [cytosol] ⇌ (7Z,10Z,13Z,16Z)-docosatetraenoyl-CoA [peroxisome] | several | - | - | -
MAR00065: Adrenaline Secretion via Secretory Vesicle (ATP Driven) | adrenaline [cytosol] + ATP [cytosol] + H2O [cytosol] → ADP [cytosol] + adrenaline [extracellular] + H+ [cytosol] + Pi [cytosol] | several | - | SLC18A1 or SLC18A2 | 12827358, 15383652 Closed in the default model.
MAR00080: V-Type ATPase, H+ Transporting, Lysosomal | ATP [cytosol] + H2O [cytosol] → ADP [cytosol] + H+ [lysosome] + Pi [cytosol] | several | 3.6.3.14 | ((ATP6V0A4 and ATP6V0E1 and ATP6V0B and ATP6V0D2 and ATP6V0C) or (ATP6V0E1 and ATP6V0B and ATP6V0D2 and ATP6V0A2 and ATP6V0C) or (ATP6V0A4 and ATP6V0E1 and ATP6V0B and ATP6V0D1 and ATP6V0C) or (ATP6V0A1 and ATP6V0E1 and ATP6V0B and ATP6V0D2 and ATP6V0C) or (ATP6V0A1 and ATP6V0E1 and ATP6V0B and ATP6V0D1 and ATP6V0C) or (TCIRG1 and ATP6V0E1 and ATP6V0B and ATP6V0D1 and ATP6V0C) or (ATP6V0E1 and ATP6V0B and ATP6V0D1 and ATP6V0A2 and ATP6V0C) or (TCIRG1 and ATP6V0E1 and ATP6V0B and ATP6V0D2 and ATP6V0C)) and ((ATP6V1H and ATP6V1D and ATP6V1A and ATP6V1F and ATP6V1G1 and ATP6V1B2 and ATP6V1C1 and ATP6V1E2) or (ATP6V1H and ATP6V1D and ATP6V1A and ATP6V1B1 and ATP6V1F and ATP6V1G1 and ATP6V1C1 and ATP6V1E2) or (ATP6V1H and ATP6V1D and ATP6V1A and ATP6V1F and ATP6V1G1 and ATP6V1C2 and ATP6V1B2 and ATP6V1E2) or (ATP6V1H and ATP6V1D and ATP6V1A and ATP6V1F and ATP6V1E1 and ATP6V1G1 and ATP6V1B2 and ATP6V1C1) or (ATP6V1H and ATP6V1D and ATP6V1A and ATP6V1B1 and ATP6V1F and ATP6V1E1 and ATP6V1G1 and ATP6V1C1) or (ATP6V1H and ATP6V1D and ATP6V1A and ATP6V1F and ATP6V1B2 and ATP6V1C1 and ATP6V1G2 and ATP6V1E2) or (ATP6V1H and ATP6V1D and ATP6V1A and ATP6V1F and ATP6V1C2 and ATP6V1B2 and ATP6V1G2 and ATP6V1E2) or (ATP6V1H and ATP6V1D and ATP6V1A and ATP6V1F and ATP6V1E1 and ATP6V1B2 and ATP6V1C1 and ATP6V1G2) or (ATP6V1H and ATP6V1D and ATP6V1A and ATP6V1B1 and ATP6V1F and ATP6V1E1 and ATP6V1G3 and ATP6V1C1) or (ATP6V1H and ATP6V1D and ATP6V1A and ATP6V1F and ATP6V1C2 and ATP6V1B2 and ATP6V1G3 and ATP6V1E2) or (ATP6V1H and ATP6V1D and ATP6V1A and ATP6V1B1 and ATP6V1F and ATP6V1E1 and ATP6V1C2 and ATP6V1G2) or (ATP6V1H and ATP6V1D and ATP6V1A and ATP6V1B1 and ATP6V1F and ATP6V1C2 and ATP6V1G2 and ATP6V1E2) or (ATP6V1H and ATP6V1D and ATP6V1A and ATP6V1B1 and ATP6V1F and ATP6V1E1 and ATP6V1C1 and ATP6V1G2) or (ATP6V1H and ATP6V1D and ATP6V1A and ATP6V1F and ATP6V1B2 and ATP6V1G3 and ATP6V1C1 and ATP6V1E2) or (ATP6V1H and ATP6V1D and ATP6V1A and ATP6V1F and ATP6V1E1 and ATP6V1B2 and ATP6V1G3 and ATP6V1C1) or (ATP6V1H and ATP6V1D and ATP6V1A and ATP6V1B1 and ATP6V1F and ATP6V1C1 and ATP6V1G2 and ATP6V1E2) or (ATP6V1H and ATP6V1D and ATP6V1A and ATP6V1B1 and ATP6V1F and ATP6V1G3 and ATP6V1C1 and ATP6V1E2) or (ATP6V1H and ATP6V1D and ATP6V1A and ATP6V1F and ATP6V1E1 and ATP6V1C2 and ATP6V1B2 and ATP6V1G3) or (ATP6V1H and ATP6V1D and ATP6V1A and ATP6V1F and ATP6V1E1 and ATP6V1C2 and ATP6V1B2 and ATP6V1G2) or (ATP6V1H and ATP6V1D and ATP6V1A and ATP6V1B1 and ATP6V1F and ATP6V1E1 and ATP6V1C2 and ATP6V1G3) or (ATP6V1H and ATP6V1D and ATP6V1A and ATP6V1B1 and ATP6V1F and ATP6V1C2 and ATP6V1G3 and ATP6V1E2) or (ATP6V1H and ATP6V1D and ATP6V1A and ATP6V1B1 and ATP6V1F and ATP6V1G1 and ATP6V1C2 and ATP6V1E2) or (ATP6V1H and ATP6V1D and ATP6V1A and ATP6V1B1 and ATP6V1F and ATP6V1E1 and ATP6V1G1 and ATP6V1C2) or (ATP6V1H and ATP6V1D and ATP6V1A and ATP6V1F and ATP6V1E1 and ATP6V1G1 and ATP6V1C2 and ATP6V1B2)) | 10224039, 12628346
MAR00099: Benzoate Transport (Diffusion) | benzoate [extracellular] ⇌ benzoate [cytosol] | several | 3.5.1.6 | - | -
MAR00100: Benzene Transporter, Endoplasmic Reticulum | benzoate [cytosol] → benzoate [endoplasmic reticulum] | several | - | - | - Closed in the default model.
MAR11297: Intracellular Transport of Benzoate | benzoate [cytosol] ⇌ benzoate [mitochondria] | several | - | - | -
MAR00120: Intracellular Transport | CDP-diacylglycerol-LD-PI pool [cytosol] → CDP-diacylglycerol-LD-PI pool [mitochondria] | several | 1.1.1.197 | - | - Closed in the default model.
MAR00127: Fatty Acid Intracellular Transport | (7Z,10Z,13Z,16Z,19Z)-docosapentaenoyl-CoA [cytosol] ⇌ (7Z,10Z,13Z,16Z,19Z)-docosapentaenoyl-CoA [peroxisome] | several | - | - | -
MAR00136: Crmp Hs Transport | ceramide-1P pool [cytosol] → ceramide-1P pool [extracellular] | several | 2.7.7.15 | - | 15585321 Closed in the default model.
MAR00138: Carnitine Transport Peroxisome to Mitochondria | 4,8-dimethylnonanoylcarnitine [peroxisome] ⇌ 4,8-dimethylnonanoylcarnitine [mitochondria] | several | - | - | 12814641, 15464416
MAR00220: Bile Acid Intracellular Transport | glycochenodeoxycholate [peroxisome] ⇌ glycochenodeoxycholate [cytosol] | several | 1.14.19.1 | - | -
MAR01859 | glycochenodeoxycholate [cytosol] + lepidimoide [cytosol] → glycochenodeoxycholate [extracellular] + lepidimoide [extracellular] | several | - | - | - Closed in the default model.
MAR00219: Bile Acid Intracellular Transport | glycochenodeoxycholate [extracellular] ⇌ glycochenodeoxycholate [cytosol] | several | 1.14.19.1 | - | -
MAR00229: Dihydrofolate Reversible Mitochondrial Transport | dihydrofolate [cytosol] → dihydrofolate [mitochondria] | several | 2.8.2.2 | - | 11375437 Closed in the default model.
MAR01051: Lipid, Flip-Flop Intracellular Transport | farnesyl-PP [peroxisome] → farnesyl-PP [cytosol] | several | 6.3.2.17 | - | 12840657 Closed in the default model.
MAR08970: Transport of Farnesyl Diphosphate into the Endoplasmic Reticulum | farnesyl-PP [cytosol] ⇌ farnesyl-PP [endoplasmic reticulum] | several | - | - | -
MAR01052: Lipid, Flip-Flop Intracellular Transport | farnesyl-PP [peroxisome] ⇌ farnesyl-PP [endoplasmic reticulum] | several | 6.3.2.17 | - | 12121718, 12840657, 14713247
MAR01056: Blood Group Intracellular Transport | Ley Glycolipid [extracellular] → Ley Glycolipid [cytosol] | several | - | - | - Closed in the default model.
MAR01060: Blood Group Intracellular Transport | Ley Glycolipid [Golgi apparatus] → Ley Glycolipid [cytosol] | several | - | - | - Closed in the default model.
MAR01076: Blood Group Intracellular Transport | Leb Glycolipid [extracellular] → Leb Glycolipid [cytosol] | several | - | - | - Closed in the default model.
MAR01078: Blood Group Intracellular Transport | Leb Glycolipid [Golgi apparatus] → Leb Glycolipid [cytosol] | several | 3.2.1.51 | - | - Closed in the default model.
MAR01348: Transport of Galactosyl Glucosyl Ceramide | Galactosyl Glucosyl Ceramide [cytosol] ⇌ Galactosyl Glucosyl Ceramide [Golgi apparatus] | several | 3.2.1.23 | - | -
MAR01349: Transport of Galactosyl Glucosyl Ceramide | Galactosyl Glucosyl Ceramide [cytosol] ⇌ Galactosyl Glucosyl Ceramide [lysosome] | several | 3.2.1.23 | - | -
MAR01368: Bile Acid Intracellular Transport | glycocholate [peroxisome] → glycocholate [cytosol] | several | - | - | - Closed in the default model.
MAR01852 | glycocholate [cytosol] + lepidimoide [cytosol] → glycocholate [extracellular] + lepidimoide [extracellular] | several | - | SLC10A1 | 15975683 Closed in the default model.
MAR08879 | glycocholate [extracellular] + HCO3- [cytosol] → glycocholate [cytosol] + HCO3- [extracellular] | several | - | SLCO1A2 or SLCO1B3 or SLCO1B1 | - Closed in the default model.
MAR01354: Bile Acid Intracellular Transport | glycocholate [extracellular] → glycocholate [cytosol] | several | 2.4.1.88 | - | - Closed in the default model.
MAR01369: Transport of Guanosine-5'-Diphosphate | GDP [cytosol] ⇌ GDP [Golgi apparatus] | several | 2.1.2.10 | - | -
MAR01385: Secretion of L-Glycerate | (S)-Glycerate [cytosol] → (S)-Glycerate [extracellular] | several | 1.2.3.5 | - | 9604805
MAR01438: Transport of Trans-Hexadec-2-Enoyl Coenzyme A | (2E)-hexadecenoyl-CoA [cytosol] ⇌ (2E)-hexadecenoyl-CoA [peroxisome] | several | - | - | -
MAR01444: H+/K+ Gastric/Non-Gastric P-ATPase And ABC ATPase | ATP [cytosol] + H2O [cytosol] + K+ [extracellular] → ADP [cytosol] + H+ [extracellular] + K+ [cytosol] + Pi [cytosol] | several | 3.6.3.10 | ATP4A and ATP4B | 2160952, 7900835 Closed in the default model.
MAR01447: Hydroxymethylglutaryl Coenzyme A Reversible Peroxisomal Transport | HMG-CoA [cytosol] ⇌ HMG-CoA [peroxisome] | several | - | - | 14713247
MAR01461: H Transporter, Endoplasmic Reticulum | H+ [cytosol] ⇌ H+ [endoplasmic reticulum] | several | - | - | -
MAR01462: H Transporter, Peroxisome | H+ [cytosol] → H+ [peroxisome] | several | - | - | - Closed in the default model.
MAR01476: Lactose Transport from Golgi to Extracellular (Via Vesicle) | lactose [Golgi apparatus] → lactose [extracellular] | several | 1.14.13.9 | - | - Closed in the default model.
MAR01483: Transport of Lipoate  via Sodium Symport | ATP [cytosol] + H2O [cytosol] + lipoic acid [extracellular] + Na+ [extracellular] → ADP [cytosol] + H+ [cytosol] + lipoic acid [cytosol] + Na+ [cytosol] + Pi [cytosol] | several | - | SLC5A6 | 10329687, 10334869, 12646417, 15561972, 9516450 Closed in the default model.
MAR01499: Lysophosphatidylcholine Transport | 2-lysolecithin pool [extracellular] ⇌ 2-lysolecithin pool [cytosol] | several | - | - | 9430701
MAR01514: Monoacylglycerol 2 Transport | 1-acylglycerol-3P pool [extracellular] → 1-acylglycerol-3P pool [cytosol] | several | 1.2.1.5 | - | 10344773 Closed in the default model.
MAR01527: Sodium Transport (Uniport) | Na+ [extracellular] → Na+ [cytosol] | several | - | SLC5A1 or SLC5A5 or SLC5A3 | 10893432, 11024018, 11034615, 12679487, 12748858, 1372904, 15546855, 2490366, 7537337, 7789985, 8063771, 8559252, 8806637, 9341168 Closed in the default model.
MAR01528: Sodium/Ammonium Proton Antiporter | Na+ [cytosol] + NH4+ [extracellular] ⇌ Na+ [extracellular] + NH4+ [cytosol] | several | - | SLC9A3 or SLC9A1 or SLC9A2 | 10444453, 12845533, 2536298, 2581505, 7631746, 8199403, 8595899
MAR01534: Transport of Ammonium ion via Proton Antiport | H+ [extracellular] + NH4+ [cytosol] → H+ [cytosol] + NH4+ [extracellular] | several | 2.7.4.6 | RHAG or RHBG | 10444453, 11024028, 12920597, 1417776, 14966114, 15284342, 8595899 Closed in the default model.
MAR01561: Fatty Acid Intracellular Transport | octanoyl-CoA [cytosol] ⇌ octanoyl-CoA [peroxisome] | several | - | - | -
MAR01566: Oxalate Transport Out of Peroxisome | oxalate [peroxisome] → oxalate [cytosol] | several | 4.1.1.23 | - | 15240345 Closed in the default model.
MAR01582: Phosphatidate Transport, Nuclear | phosphatidate-LD-TAG pool [cytosol] → phosphatidate-LD-TAG pool [nucleus] | several | - | - | - Closed in the default model.
MAR01583: Phosphatidylcholine Flippase | ATP [cytosol] + H2O [cytosol] + PC-LD pool [mitochondria] → ADP [cytosol] + H+ [cytosol] + PC-LD pool [cytosol] + Pi [cytosol] | several | 3.6.3.1 | ATP10A | 10856717, 11353404 Closed in the default model.
MAR00476 | ATP [cytosol] + H2O [cytosol] + PC-LD pool [cytosol] → ADP [cytosol] + H+ [cytosol] + PC-LD pool [extracellular] + Pi [cytosol] | several | - | ABCB4 or ABCA1 | 16858612 Closed in the default model.
MAR00734 | PC-LD pool [cytosol] → PC-LD pool [Golgi apparatus] | several | - | - | - Closed in the default model.
MAR07158: Transport of Phosphatidylcholine | PC-LD pool [cytosol] → PC-LD pool [extracellular] | several | - | - | -
MAR12096: Phosphatidylcholine Scramblase | PC-LD pool [cytosol] → PC-LD pool [nucleus] | several | - | - | - Closed in the default model.
MAR01617: Fatty Acid Transport via Diffusion | Phytanate [extracellular] ⇌ Phytanate [cytosol] | several | 1.14.99.1 | - | -
MAR01621: Phosphate Transport, Endoplasmic Reticulum | Pi [endoplasmic reticulum] → Pi [cytosol] | several | - | SLC37A4 | 11879177 Closed in the default model.
MAR01626: Phosphate Transporter, Peroxisome | Pi [cytosol] → Pi [peroxisome] | several | 2.4.1.198 | - | - Closed in the default model.
MAR01645: Transport of Pristanal, Peroxisomal | 2(S)-pristanal [peroxisome] ⇌ 2(S)-pristanal [cytosol] | several | - | - | -
MAR01648: Transport of Pristanic Acid, Peroxisomal | pristanic acid [peroxisome] ⇌ pristanic acid [cytosol] | several | 1.13.11.27 | - | -
MAR11966: Transport (ATP-Dependent) into Extracellular Space | ATP [cytosol] + H2O [cytosol] + pristanic acid [cytosol] → ADP [cytosol] + H+ [cytosol] + Pi [cytosol] + pristanic acid [extracellular] | several | - | - | 9831619, 5555776, 23104810
MAR01698: Fatty Acid Retinol Efflux | retinyl-ester [cytosol] → retinyl-ester [extracellular] | several | - | - | 1503811
MAR01705: Fatty Acid Retinol Efflux (9-Cis) | Fatty Acid 9-Cis-Retinol [cytosol] → Fatty Acid 9-Cis-Retinol [extracellular] | several | - | - | 1503811 Closed in the default model.
MAR01712: Ser/Thr Transport (from Golgi to Lysosome) | Protein-Linked Serine Or Threonine Residue (O-Glycosylation Site) [Golgi apparatus] → Protein-Linked Serine Or Threonine Residue (O-Glycosylation Site) [lysosome] | several | - | - | 10811962, 11161786 Closed in the default model.
MAR01732: Bile Acid Intracellular Transport | taurocholate [peroxisome] → taurocholate [cytosol] | several | 3.2.1.26 | - | - Closed in the default model.
MAR01734: Bile Acid Intracellular Transport | taurochenodeoxycholate [peroxisome] → taurochenodeoxycholate [cytosol] | several | - | - | - Closed in the default model.
MAR01789: Thiamine Diphosphate Transport in via Anion Antiport, Mitochondria | 2 H2O [mitochondria] + thiamin-PP [cytosol] → 2 H2O [cytosol] + thiamin-PP [mitochondria] | several | - | - | 12014993 Closed in the default model.
MAR01793: Thiamine Triphosphate Transport in via Anion Antiport | 3 H2O [extracellular] + thiamin-PPP [cytosol] → 3 H2O [cytosol] + thiamin-PPP [extracellular] | several | - | SLC19A1 | 10542220, 14770311
MAR01795: Fatty Acid Intracellular Transport | (5Z,8Z,11Z,14Z,17Z)-eicosapentaenoyl-CoA [cytosol] ⇌ (5Z,8Z,11Z,14Z,17Z)-eicosapentaenoyl-CoA [peroxisome] | several | - | - | -
MAR01824: 27 Hydroxy Cholesterol Transport | 26-hydroxycholesterol [endoplasmic reticulum] → 26-hydroxycholesterol [mitochondria] | several | - | - | - Closed in the default model.
MAR10455: Transport of 26-Hydroxycholesterol, Intracellular | 26-hydroxycholesterol [mitochondria] → 26-hydroxycholesterol [cytosol] | several | - | - | - Closed in the default model.
MAR11880: Transport of 26-Hydroxycholesterol, Extracellular Space, within Lipoproteins | 26-hydroxycholesterol [cytosol] → 26-hydroxycholesterol [extracellular] | several | - | - | 10998465
MAR01829: 24 Trihydroxy Cholesterol Transport | cholest-5-ene-3beta,7alpha,24(S)-triol [endoplasmic reticulum] → cholest-5-ene-3beta,7alpha,24(S)-triol [cytosol] | several | 6.2.1.7 | - | - Closed in the default model.
MAR01849: 24 Trihydroxy Cholesterol Transport | cholest-5-ene-3beta,7alpha,24(S)-triol [cytosol] → cholest-5-ene-3beta,7alpha,24(S)-triol [extracellular] | several | 6.2.1.7 | - | - Closed in the default model.
MAR01851: 25 Trihydroxy Cholesterol Transport | cholest-5-ene-3beta,7alpha,25-triol [endoplasmic reticulum] → cholest-5-ene-3beta,7alpha,25-triol [cytosol] | several | 6.2.1.7 | - | - Closed in the default model.
MAR01856: 25 Trihydroxy Cholesterol Transport | cholest-5-ene-3beta,7alpha,25-triol [cytosol] → cholest-5-ene-3beta,7alpha,25-triol [extracellular] | several | 6.2.1.7 | - | - Closed in the default model.
MAR01858: 27 Trihydroxy Cholesterol Transport | cholest-5-ene-3beta,7alpha,27-triol [endoplasmic reticulum] → cholest-5-ene-3beta,7alpha,27-triol [cytosol] | several | - | - | - Closed in the default model.
MAR01860: 27 Trihydroxy Cholesterol Transport | cholest-5-ene-3beta,7alpha,27-triol [cytosol] → cholest-5-ene-3beta,7alpha,27-triol [extracellular] | several | - | - | - Closed in the default model.
MAR02223: Transport Reaction | arachidonate [lysosome] → arachidonate [endoplasmic reticulum] | several | - | - | 11023036, 12739169, 12856180, 12883891, 1554704, 18021224, 4553030, 793184, 8725559, 8781017 Closed in the default model.